One subsystem of azospira_genomic (mishakula-group/community_sampling), a genome-scale metabolic model of an organism or community that the file does not name: 20 reactions and 5 genes.
The model file names no subsystems; reactions are grouped by the subsystem or pathway that their identifiers have in BiGG, VMH, KEGG or MetaCyc, so a group may be only a fragment of its pathway.

reaction | equation | compartment | EC | gene rule | PMID
ATP:2'-deoxy-5-hydroxymethylcytidine-5'-diphosphate phosphotransferase | ATP0 [oryzae_c] + 2'-Deoxy-5-hydroxymethylcytidine-5'-diphosphate0 [oryzae_c] + 0.01 oryzae_rxn00107_oryzae_c0_oryzae_c upper bound [fraction_reaction] <=> ADP0 [oryzae_c] + 2'-Deoxy-5-hydroxymethylcytidine-5'-triphosphate0 [oryzae_c] + 0.01 oryzae_rxn00107_oryzae_c0_oryzae_c lower bound [fraction_reaction] | several | 2.7.4.6 | oryzae_NC_016616_1_3369035_3368616 | -
ATP:5-hydroxymethyldeoxycytidylate phosphotransferase | ADP0 [oryzae_c] + 2'-Deoxy-5-hydroxymethylcytidine-5'-diphosphate0 [oryzae_c] + 0.01 oryzae_rxn00108_oryzae_c0_oryzae_c upper bound [fraction_reaction] <=> H+0 [oryzae_c] + ATP0 [oryzae_c] + 5-Hydroxymethyldeoxycytidylate0 [oryzae_c] + 0.01 oryzae_rxn00108_oryzae_c0_oryzae_c lower bound [fraction_reaction] | several | 2.7.4.12, 2.7.4.13, 2.7.4.9 | oryzae_NC_016616_1_2811033_2810431 or oryzae_NC_016616_1_500379_500984 | -
ATP:UDP phosphotransferase | ATP0 [oryzae_c] + UDP0 [oryzae_c] + 0.01 oryzae_NDPK2_oryzae_c upper bound [fraction_reaction] <=> ADP0 [oryzae_c] + UTP0 [oryzae_c] + 0.01 oryzae_NDPK2_oryzae_c lower bound [fraction_reaction] | several | 2.7.4.6 | oryzae_NC_016616_1_3369035_3368616 | -
ATP:UMP phosphotransferase | H+0 [oryzae_c] + ATP0 [oryzae_c] + UMP0 [oryzae_c] + 0.01 oryzae_UMPK_oryzae_c upper bound [fraction_reaction] <=> ADP0 [oryzae_c] + UDP0 [oryzae_c] + 0.01 oryzae_UMPK_oryzae_c lower bound [fraction_reaction] | several | 2.7.4.22, 2.7.4.14, 2.7.4.5 | oryzae_NC_016616_1_2054590_2055219 or oryzae_NC_016616_1_2844771_2844067 | -
ATP:GDP phosphotransferase | ATP0 [oryzae_c] + GDP0 [oryzae_c] + 0.01 oryzae_ATGDm_oryzae_c upper bound [fraction_reaction] <=> ADP0 [oryzae_c] + GTP0 [oryzae_c] + 0.01 oryzae_ATGDm_oryzae_c lower bound [fraction_reaction] | several | 2.7.4.6 | oryzae_NC_016616_1_3369035_3368616 | -
ATP:nucleoside-diphosphate phosphotransferase | ATP0 [oryzae_c] + NDP0 [oryzae_c] + 0.01 oryzae_rxn00238_oryzae_c0_oryzae_c upper bound [fraction_reaction] <=> ADP0 [oryzae_c] + NTP0 [oryzae_c] + 0.01 oryzae_rxn00238_oryzae_c0_oryzae_c lower bound [fraction_reaction] | several | 2.7.4.6 | oryzae_NC_016616_1_3369035_3368616 | -
ATP:CDP phosphotransferase | ATP0 [oryzae_c] + CDP0 [oryzae_c] + 0.01 oryzae_NDPK3_oryzae_c upper bound [fraction_reaction] <=> ADP0 [oryzae_c] + CTP0 [oryzae_c] + 0.01 oryzae_NDPK3_oryzae_c lower bound [fraction_reaction] | several | 2.7.4.6 | oryzae_NC_016616_1_3369035_3368616 | -
ATP:IDP phosphotransferase | ATP0 [oryzae_c] + IDP0 [oryzae_c] + 0.01 oryzae_NDPK9_oryzae_c upper bound [fraction_reaction] <=> ADP0 [oryzae_c] + ITP0 [oryzae_c] + 0.01 oryzae_NDPK9_oryzae_c lower bound [fraction_reaction] | several | 2.7.4.6 | oryzae_NC_016616_1_3369035_3368616 | -
ATP:dADP phosphotransferase | ATP0 [oryzae_c] + dADP0 [oryzae_c] + 0.01 oryzae_NDPK8_oryzae_c upper bound [fraction_reaction] <=> ADP0 [oryzae_c] + dATP0 [oryzae_c] + 0.01 oryzae_NDPK8_oryzae_c lower bound [fraction_reaction] | several | 2.7.4.6 | oryzae_NC_016616_1_3369035_3368616 | -
ATP:dCMP phosphotransferase | H+0 [oryzae_c] + ATP0 [oryzae_c] + dCMP0 [oryzae_c] + 0.01 oryzae_CYTK2_oryzae_c upper bound [fraction_reaction] <=> ADP0 [oryzae_c] + dCDP0 [oryzae_c] + 0.01 oryzae_CYTK2_oryzae_c lower bound [fraction_reaction] | several | 2.7.4.22, 2.7.4.14, 2.7.4.5 | oryzae_NC_016616_1_2054590_2055219 or oryzae_NC_016616_1_2844771_2844067 | -
ATP:dGDP phosphotransferase | ATP0 [oryzae_c] + dGDP0 [oryzae_c] + 0.01 oryzae_ATDGDm_oryzae_c upper bound [fraction_reaction] <=> ADP0 [oryzae_c] + dGTP0 [oryzae_c] + 0.01 oryzae_ATDGDm_oryzae_c lower bound [fraction_reaction] | several | 2.7.4.6 | oryzae_NC_016616_1_3369035_3368616 | -
ATP:dGMP phosphotransferase | H+0 [oryzae_c] + ATP0 [oryzae_c] + dGMP0 [oryzae_c] + 0.01 oryzae_DGK1_oryzae_c upper bound [fraction_reaction] <=> ADP0 [oryzae_c] + dGDP0 [oryzae_c] + 0.01 oryzae_DGK1_oryzae_c lower bound [fraction_reaction] | several | 2.7.4.8 | oryzae_NC_016616_1_2811033_2810431 or oryzae_NC_016616_1_500379_500984 | -
ATP:dTDP phosphotransferase | ATP0 [oryzae_c] + dTDP0 [oryzae_c] + 0.01 oryzae_NDPK4_oryzae_c upper bound [fraction_reaction] <=> ADP0 [oryzae_c] + TTP0 [oryzae_c] + 0.01 oryzae_NDPK4_oryzae_c lower bound [fraction_reaction] | several | 2.7.4.6 | oryzae_NC_016616_1_3369035_3368616 | -
ATP:dTMP phosphotransferase | H+0 [oryzae_c] + ATP0 [oryzae_c] + dTMP0 [oryzae_c] + 0.01 oryzae_DTMPK_oryzae_c upper bound [fraction_reaction] <=> ADP0 [oryzae_c] + dTDP0 [oryzae_c] + 0.01 oryzae_DTMPK_oryzae_c lower bound [fraction_reaction] | several | 2.7.4.12, 2.7.4.13, 2.7.4.9 | oryzae_NC_016616_1_2811033_2810431 or oryzae_NC_016616_1_500379_500984 | -
ATP:dUMP phosphotransferase | H+0 [oryzae_c] + ATP0 [oryzae_c] + dUMP0 [oryzae_c] + 0.01 oryzae_URIDK2m_oryzae_c upper bound [fraction_reaction] <=> ADP0 [oryzae_c] + dUDP0 [oryzae_c] + 0.01 oryzae_URIDK2m_oryzae_c lower bound [fraction_reaction] | several | 2.7.4.12, 2.7.4.13, 2.7.4.9 | oryzae_NC_016616_1_2811033_2810431 | -
ATP:dCDP phosphotransferase | ATP0 [oryzae_c] + dCDP0 [oryzae_c] + 0.01 oryzae_NDPK7_oryzae_c upper bound [fraction_reaction] <=> ADP0 [oryzae_c] + dCTP0 [oryzae_c] + 0.01 oryzae_NDPK7_oryzae_c lower bound [fraction_reaction] | several | 2.7.4.6 | oryzae_NC_016616_1_3369035_3368616 | -
ATP:dUDP phosphotransferase | ATP0 [oryzae_c] + dUDP0 [oryzae_c] + 0.01 oryzae_NDPK6_oryzae_c upper bound [fraction_reaction] <=> ADP0 [oryzae_c] + dUTP0 [oryzae_c] + 0.01 oryzae_NDPK6_oryzae_c lower bound [fraction_reaction] | several | 2.7.4.6 | oryzae_NC_016616_1_3369035_3368616 | -
ATP:dIDP phosphotransferase | ATP0 [oryzae_c] + dIDP0 [oryzae_c] + 0.01 oryzae_NDPK10_oryzae_c upper bound [fraction_reaction] <=> ADP0 [oryzae_c] + dITP0 [oryzae_c] + 0.01 oryzae_NDPK10_oryzae_c lower bound [fraction_reaction] | several | 2.7.4.6 | oryzae_NC_016616_1_3369035_3368616 | -
ATP:deoxynucleoside-phosphate phosphotransferase | ATP0 [oryzae_c] + Deoxynucleoside phosphate0 [oryzae_c] + 0.01 oryzae_rxn06630_oryzae_c0_oryzae_c upper bound [fraction_reaction] <=> ADP0 [oryzae_c] + Deoxynucleoside diphosphate0 [oryzae_c] + 0.01 oryzae_rxn06630_oryzae_c0_oryzae_c lower bound [fraction_reaction] | several | 2.7.4.12, 2.7.4.13, 2.7.4.9 | oryzae_NC_016616_1_2054590_2055219 or oryzae_NC_016616_1_2811033_2810431 or oryzae_NC_016616_1_500379_500984 | -
ATP:CMP phosphotransferase | H+0 [oryzae_c] + ATP0 [oryzae_c] + CMP0 [oryzae_c] + 0.01 oryzae_CYTK1_oryzae_c upper bound [fraction_reaction] => ADP0 [oryzae_c] + CDP0 [oryzae_c] | several | 2.7.4.22, 2.7.4.14, 2.7.4.5 | oryzae_NC_016616_1_2054590_2055219 or oryzae_NC_016616_1_2844771_2844067 | -

Genes: oryzae_NC_016616_1_3369035_3368616, oryzae_NC_016616_1_2811033_2810431, oryzae_NC_016616_1_500379_500984, oryzae_NC_016616_1_2054590_2055219, oryzae_NC_016616_1_2844771_2844067

Subsystem: pyrimidine deoxyribonucleotide phosphorylation